Carnitine shuttle (cytosolic) in Homo sapiens
Subsystem of Generic genome-scale metabolic model of Homo sapiens (QuantitativeBiology/ai-hackathon-humangem), a genome-scale metabolic model of Homo sapiens. It holds 57 reactions and 3 genes.

- CoA + O-acetylcarnitine <=> acetyl-CoA + L-carnitine in the cytosol. Acetyl-CoA:carnitine O-acetyltransferase (EC 2.3.1.21), encoded by CPT1A or CPT1C or CPT1B. PMID 14598172, 2351134, 6361812, 8132483. Rhea 21136; KEGG R02396; MetaNetX MNXR190198.
- butyryl-CoA + L-carnitine <=> CoA + O-butanoylcarnitine in the cytosol. carnitine O-palmitoyltransferase (butyryl-CoA) (EC 2.3.1.21), encoded by CPT1A or CPT1C or CPT1B. PMID 12133002, 4475632, 5810070. MetaNetX MNXR186586.
- CoA + O-propanoylcarnitine <=> L-carnitine + propanoyl-CoA in the cytosol. carnitine O-palmitoyltransferase (O-propanoylcarnitine) (EC 2.3.1.21), encoded by CPT1A or CPT1C or CPT1B. PMID 12133002, 4475632, 5810070.
- CoA + malonyl-carnitine <=> L-carnitine + malonyl-CoA in the cytosol. palmitoyl-CoA:L-carnitine O-palmitoyltransferase (EC 2.3.1.21), encoded by CPT1A or CPT1C or CPT1B. PMID 1735445, 1988962, 2355017, 6361812, 7892212. MetaNetX MNXR157400.
- CoA + dodecanoylcarnitine <=> lauroyl-CoA + L-carnitine in the cytosol. carnitine O-palmitoyltransferase (dodecanoylcarnitine) (EC 2.3.1.21), encoded by CPT1A or CPT1C or CPT1B. PMID 12828998, 9498103, 3955080. MetaNetX MNXR190348.
- CoA + tridecanoylcarnitine <=> L-carnitine + tridecanoyl-CoA in the cytosol. carnitine O-palmitoyltransferase (tridecanoylcarnitine) (EC 2.3.1.21), encoded by CPT1A or CPT1C or CPT1B.
- CoA + tetradecanoylcarnitine <=> L-carnitine + myristoyl-CoA in the cytosol. carnitine O-palmitoyltransferase (tetradecanoylcarnitine) (EC 2.3.1.21), encoded by CPT1A or CPT1C or CPT1B. MetaNetX MNXR189492.
- (9E)-tetradecenoyl-CoA + L-carnitine <=> CoA + tetradecenoylcarnitine(5) in the cytosol. carnitine O-palmitoyltransferase ((9E)-tetradecenoyl-CoA) (EC 2.3.1.21), encoded by CPT1A or CPT1C or CPT1B.
- (7Z)-tetradecenoyl-CoA + L-carnitine <=> CoA + tetradecenoylcarnitine(7) in the cytosol. carnitine O-palmitoyltransferase ((7Z)-tetradecenoyl-CoA) (EC 2.3.1.21), encoded by CPT1A or CPT1C or CPT1B.
- 5-tetradecenoyl-CoA + L-carnitine <=> CoA + tetradecenoylcarnitine(9) in the cytosol. carnitine O-palmitoyltransferase (5-tetradecenoyl-CoA) (EC 2.3.1.21), encoded by CPT1A or CPT1C or CPT1B.
- CoA + pentadecanoylcarnitine <=> L-carnitine + pentadecanoyl-CoA in the cytosol. carnitine O-palmitoyltransferase (pentadecanoylcarnitine) (EC 2.3.1.21), encoded by CPT1A or CPT1C or CPT1B.
- CoA + L-palmitoylcarnitine <=> L-carnitine + palmitoyl-CoA in the cytosol. palmitoyl-CoA:L-carnitine O-palmitoyltransferase (EC 2.3.1.21), encoded by CPT1A or CPT1C or CPT1B. PMID 1735445, 1988962, 2355017, 6361812, 7892212, 14517221, 9691089, 11790793, 14711372, 11356169, 9344464. Rhea 12661; KEGG R01923; MetaNetX MNXR190744.
- 7-hexadecenoyl-CoA + L-carnitine <=> CoA + hexadecenoylcarnitine(9) in the cytosol. carnitine O-palmitoyltransferase (7-hexadecenoyl-CoA) (EC 2.3.1.21), encoded by CPT1A or CPT1C or CPT1B. MetaNetX MNXR158547.
- CoA + palmitoleoyl-carnitine <=> L-carnitine + palmitoleoyl-CoA in the cytosol. palmitoyl-CoA:L-carnitine O-palmitoyltransferase (EC 2.3.1.21), encoded by CPT1A or CPT1C or CPT1B. PMID 1735445, 1988962, 2355017, 6361812, 7892212.
- CoA + heptadecanoylcarnitine <=> heptadecanoyl-CoA + L-carnitine in the cytosol. carnitine O-palmitoyltransferase (heptadecanoylcarnitine) (EC 2.3.1.21), encoded by CPT1A or CPT1C or CPT1B. MetaNetX MNXR100686.
- (10Z)-heptadecenoyl-CoA + L-carnitine <=> CoA + heptadecenoylcarnitine(7) in the cytosol. carnitine O-palmitoyltransferase ((10Z)-heptadecenoyl-CoA) (EC 2.3.1.21), encoded by CPT1A or CPT1C or CPT1B.
- 9-heptadecenoyl-CoA + L-carnitine <=> CoA + heptadecenoylcarnitine(8) in the cytosol. carnitine O-palmitoyltransferase (9-heptadecenoyl-CoA) (EC 2.3.1.21), encoded by CPT1A or CPT1C or CPT1B.
- CoA + stearoylcarnitine <=> L-carnitine + stearoyl-CoA in the cytosol. carnitine O-palmitoyltransferase (stearoylcarnitine) (EC 2.3.1.21), encoded by CPT1A or CPT1C or CPT1B.
- (13Z)-octadecenoyl-CoA + L-carnitine <=> CoA + octadecenoylcarnitine(5) in the cytosol. carnitine O-palmitoyltransferase ((13Z)-octadecenoyl-CoA) (EC 2.3.1.21), encoded by CPT1A or CPT1C or CPT1B.
- CoA + (11Z)-octadecenoylcarnitine <=> cis-vaccenoyl-CoA + L-carnitine in the cytosol. carnitine O-palmitoyltransferase (octadecenoylcarnitine(7)) (EC 2.3.1.21), encoded by CPT1A or CPT1C or CPT1B.
- CoA + L-oleoylcarnitine <=> L-carnitine + oleoyl-CoA in the cytosol. carnitine O-palmitoyltransferase (L-oleoylcarnitine) (EC 2.3.1.21), encoded by CPT1A or CPT1C or CPT1B. PMID 1735445, 1988962, 2355017, 6361812, 7892212.
- (9E)-octadecenoyl-CoA + L-carnitine <=> (9E)-octadecenoylcarnitine + CoA in the cytosol. carnitine O-palmitoyltransferase ((9E)-octadecenoyl-CoA) (EC 2.3.1.21), encoded by CPT1A or CPT1C or CPT1B.
- (7Z)-octadecenoyl-CoA + L-carnitine <=> CoA + (7Z)-octadecenoylcarnitine in the cytosol. carnitine O-palmitoyltransferase ((7Z)-octadecenoyl-CoA) (EC 2.3.1.21), encoded by CPT1A or CPT1C or CPT1B.
- (6Z,9Z)-octadecadienoyl-CoA + L-carnitine <=> (6Z,9Z)-octadecadienoylcarnitine + CoA in the cytosol. carnitine O-palmitoyltransferase ((6Z,9Z)-octadecadienoyl-CoA) (EC 2.3.1.21), encoded by CPT1A or CPT1C or CPT1B.
- CoA + nonadecanoylcarnitine <=> L-carnitine + nonadecanoyl-CoA in the cytosol. carnitine O-palmitoyltransferase (nonadecanoylcarnitine) (EC 2.3.1.21), encoded by CPT1A or CPT1C or CPT1B.
- CoA + eicosanoylcarnitine <=> eicosanoyl-CoA + L-carnitine in the cytosol. carnitine O-palmitoyltransferase (eicosanoylcarnitine) (EC 2.3.1.21), encoded by CPT1A or CPT1C or CPT1B.
- (13Z)-eicosenoyl-CoA + L-carnitine <=> CoA + eicosenoylcarnitine(7) in the cytosol. carnitine O-palmitoyltransferase ((13Z)-eicosenoyl-CoA) (EC 2.3.1.21), encoded by CPT1A or CPT1C or CPT1B.
- (11Z)-eicosenoyl-CoA + L-carnitine <=> CoA + eicosenoylcarnitine(9) in the cytosol. carnitine O-palmitoyltransferase ((11Z)-eicosenoyl-CoA) (EC 2.3.1.21), encoded by CPT1A or CPT1C or CPT1B.
- 9-eicosenoyl-CoA + L-carnitine <=> CoA + eicosenoylcarnitine(11) in the cytosol. carnitine O-palmitoyltransferase (9-eicosenoyl-CoA) (EC 2.3.1.21), encoded by CPT1A or CPT1C or CPT1B.
- (8Z,11Z)-eicosadienoyl-CoA + L-carnitine <=> (8Z,11Z)-eicosadienoylcarnitine + CoA in the cytosol. carnitine O-palmitoyltransferase ((8Z,11Z)-eicosadienoyl-CoA) (EC 2.3.1.21), encoded by CPT1A or CPT1C or CPT1B.
- (5Z,8Z,11Z)-eicosatrienoyl-CoA + L-carnitine <=> (5Z,8Z,11Z)-eicosatrienoylcarnitine + CoA in the cytosol. carnitine O-palmitoyltransferase ((5Z,8Z,11Z)-eicosatrienoyl-CoA) (EC 2.3.1.21), encoded by CPT1A or CPT1C or CPT1B.
- CoA + heneicosanoylcarnitine <=> heneicosanoyl-CoA + L-carnitine in the cytosol. carnitine O-palmitoyltransferase (heneicosanoylcarnitine) (EC 2.3.1.21), encoded by CPT1A or CPT1C or CPT1B. MetaNetX MNXR158574.
- CoA + docosanoylcarnitine <=> docosanoyl-CoA + L-carnitine in the cytosol. carnitine O-palmitoyltransferase (docosanoylcarnitine) (EC 2.3.1.21), encoded by CPT1A or CPT1C or CPT1B. MetaNetX MNXR158576.
- (13Z)-docosenoyl-CoA + L-carnitine <=> CoA + docosenoylcarnitine in the cytosol. carnitine O-palmitoyltransferase ((13Z)-docosenoyl-CoA) (EC 2.3.1.21), encoded by CPT1A or CPT1C or CPT1B.
- (11Z)-docosenoyl-CoA + L-carnitine <=> CoA + docosenoylcarnitine(11) in the cytosol. carnitine O-palmitoyltransferase ((11Z)-docosenoyl-CoA) (EC 2.3.1.21), encoded by CPT1A or CPT1C or CPT1B.
- CoA + octadecatrienoylcarnitine <=> L-carnitine + linolenoyl-CoA in the cytosol. carnitine O-palmitoyltransferase (octadecatrienoylcarnitine) (EC 2.3.1.21), encoded by CPT1A or CPT1C or CPT1B.
- (6Z,9Z,12Z,15Z)-octadecatetraenoyl-CoA + L-carnitine <=> (6Z,9Z,12Z,15Z)-octadecatetraenoylcarnitine + CoA in the cytosol. carnitine O-palmitoyltransferase ((6Z,9Z,12Z,15Z)-octadecatetraenoyl-CoA) (EC 2.3.1.21), encoded by CPT1A or CPT1C or CPT1B. MetaNetX MNXR104602.
- (8Z,11Z,14Z,17Z)-eicosatetraenoyl-CoA + L-carnitine <=> (8Z,11Z,14Z,17Z)-eicosatetraenoylcarnitine + CoA in the cytosol. carnitine O-palmitoyltransferase ((8Z,11Z,14Z,17Z)-eicosatetraenoyl-CoA) (EC 2.3.1.21), encoded by CPT1A or CPT1C or CPT1B.
- (5Z,8Z,11Z,14Z,17Z)-eicosapentaenoyl-CoA + L-carnitine <=> (5Z,8Z,11Z,14Z,17Z)-eicosapentaenoylcarnitine + CoA in the cytosol. carnitine O-palmitoyltransferase ((5Z,8Z,11Z,14Z,17Z)-eicosapentaenoyl-CoA) (EC 2.3.1.21), encoded by CPT1A or CPT1C or CPT1B.
- (7Z,10Z,13Z,16Z,19Z)-docosapentaenoyl-CoA + L-carnitine <=> (7Z,10Z,13Z,16Z,19Z)-docosapentaenoylcarnitine + CoA in the cytosol. carnitine O-palmitoyltransferase ((7Z,10Z,13Z,16Z,19Z)-docosapentaenoyl-CoA) (EC 2.3.1.21), encoded by CPT1A or CPT1C or CPT1B. MetaNetX MNXR96771.
- (4Z,7Z,10Z,13Z,16Z,19Z)-docosahexaenoyl-CoA + L-carnitine <=> CoA + docosahexaenoylcarnitine in the cytosol. carnitine O-palmitoyltransferase ((4Z,7Z,10Z,13Z,16Z,19Z)-docosahexaenoyl-CoA) (EC 2.3.1.21), encoded by CPT1A or CPT1C or CPT1B. MetaNetX MNXR96403.
- (11Z,14Z,17Z)-eicosatrienoyl-CoA + L-carnitine <=> (11Z,14Z,17Z)-eicosatrienoylcarnitine + CoA in the cytosol. carnitine O-palmitoyltransferase ((11Z,14Z,17Z)-eicosatrienoyl-CoA) (EC 2.3.1.21), encoded by CPT1A or CPT1C or CPT1B.
- 13,16,19-docosatrienoyl-CoA + L-carnitine <=> 13,16,19-docosatrienoylcarnitine + CoA in the cytosol. carnitine O-palmitoyltransferase (13,16,19-docosatrienoyl-CoA) (EC 2.3.1.21), encoded by CPT1A or CPT1C or CPT1B.
- 10,13,16,19-docosatetraenoyl-CoA + L-carnitine <=> 10,13,16,19-docosatetraenoylcarnitine + CoA in the cytosol. carnitine O-palmitoyltransferase (10,13,16,19-docosatetraenoyl-CoA) (EC 2.3.1.21), encoded by CPT1A or CPT1C or CPT1B.
- CoA + linoleic-carnitine <=> L-carnitine + linoleoyl-CoA in the cytosol. palmitoyl-CoA:L-carnitine O-palmitoyltransferase (EC 2.3.1.21), encoded by CPT1A or CPT1C or CPT1B. PMID 1735445, 1988962, 2355017, 6361812, 7892212.
- CoA + gamma-linolenoylcarnitine <=> gamma-linolenoyl-CoA + L-carnitine in the cytosol. carnitine O-palmitoyltransferase (gamma-linolenoylcarnitine) (EC 2.3.1.21), encoded by CPT1A or CPT1C or CPT1B. MetaNetX MNXR101112.
- CoA + eicosatrienoylcarnitine <=> dihomo-gamma-linolenoyl-CoA + L-carnitine in the cytosol. carnitine O-palmitoyltransferase (eicosatrienoylcarnitine) (EC 2.3.1.21), encoded by CPT1A or CPT1C or CPT1B.
- arachidonyl-carnitine + CoA <=> arachidonoyl-CoA + L-carnitine in the cytosol. palmitoyl-CoA:L-carnitine O-palmitoyltransferase (EC 2.3.1.21), encoded by CPT1A or CPT1C or CPT1B. PMID 1735445, 1988962, 2355017, 6361812, 7892212. MetaNetX MNXR96400.
- (7Z,10Z,13Z,16Z)-docosatetraenoyl-CoA + L-carnitine <=> CoA + docosatetraenoylcarnitine in the cytosol. carnitine O-palmitoyltransferase ((7Z,10Z,13Z,16Z)-docosatetraenoyl-CoA) (EC 2.3.1.21), encoded by CPT1A or CPT1C or CPT1B.
- (4Z,7Z,10Z,13Z,16Z)-docosapentaenoyl-CoA + L-carnitine <=> (4Z,7Z,10Z,13Z,16Z)-docosapentaenoylcarnitine + CoA in the cytosol. carnitine O-palmitoyltransferase ((4Z,7Z,10Z,13Z,16Z)-docosapentaenoyl-CoA) (EC 2.3.1.21), encoded by CPT1A or CPT1C or CPT1B. MetaNetX MNXR97196.
- (11Z,14Z)-eicosadienoyl-CoA + L-carnitine <=> CoA + eicosadienoylcarnitine in the cytosol. carnitine O-palmitoyltransferase ((11Z,14Z)-eicosadienoyl-CoA) (EC 2.3.1.21), encoded by CPT1A or CPT1B. MetaNetX MNXR158598.
- (13Z,16Z)-docosadienoyl-CoA + L-carnitine <=> (13Z,16Z)-docosadienoylcarnitine + CoA + H+ in the cytosol. carnitine O-palmitoyltransferase ((13Z,16Z)-docosadienoyl-CoA) (EC 2.3.1.21), encoded by CPT1A or CPT1C or CPT1B.
- 10,13,16-docosatrienoyl-CoA + L-carnitine <=> 10,13,16-docosatrienoylcarnitine + CoA in the cytosol. carnitine O-palmitoyltransferase (10,13,16-docosatrienoyl-CoA) (EC 2.3.1.21), encoded by CPT1A or CPT1C or CPT1B.
- 12,15,18,21-tetracosatetraenoyl-CoA + L-carnitine <=> 12,15,18,21-tetracosatetraenoylcarnitine + CoA in the cytosol. carnitine O-palmitoyltransferase (12,15,18,21-tetracosatetraenoyl-CoA) (EC 2.3.1.21), encoded by CPT1A or CPT1C or CPT1B.
- CoA + L-octanoylcarnitine <=> L-carnitine + octanoyl-CoA in the cytosol. Octanoyl-CoA:L-carnitine O-octanoyltransferase (EC 2.3.1.21), encoded by CPT1A or CPT1C or CPT1B. PMID 1735445, 1988962, 2355017, 6361812, 7892212. Rhea 17177; KEGG R03779; MetaNetX MNXR190756.
- 4(R),8-dimethyl-nonanoyl-CoA + L-carnitine <=> 4,8-dimethylnonanoylcarnitine + CoA in the cytosol. 4(R),8-dimethyl-nonanoyl-CoA to 4,8-dimethylnonanoylcarnitine conversion, no gene assigned. MetaNetX MNXR190742.
- 2(S),6-dimethyl-heptanoyl-CoA + L-carnitine <=> 2,6-dimethylheptanoyl-carnitine + CoA in the cytosol. 2(S),6-dimethyl-heptanoyl-CoA to 2,6-dimethylheptanoyl-carnitine conversion, no gene assigned.